328814.0 (lanl/friendlyNets): Exchange and demand reactions
Organism: Alistipes shahii
72 reactions.

Boundary reactions, extracellular space, both ways: H+; Adenosine; Pb; Deoxyuridine; PPi; Cd2+; Cbl; Inosine; Cytidine; Ca2+; Cu2+; Glycerol-3-phosphate; Thymidine; chromate; hexanesulfonate; K+; Glycerol; Phosphate; Deoxyadenosine; Zn2+; Uridine; Deoxycytidine; ethanesulfonate; Taurine; L-Glutamate; GABA; Xylose; Deoxyguanosine; Glucuronate; Deoxyinosine; D-Galacturonate; Fe2+; Isethionate; butanesulfonate; Formate; Na+; Co2+; Guanosine; Cl-; Hg2+; L-Cysteate; MOPS; Sulfoacetate; Mg; Vitamin B12; methanesulfonate; Adenine; Calomide; Oxalate; H2O; fe3; O2; CO2.
Boundary reactions, cytosol, leaves the system: Biomass; glycogen(n-1); S-Adenosyl-4-methylthio-2-oxobutanoate.
Boundary reactions, extracellular space, enters the system: Mn2+; Folate; L-Tryptophan; Thiamine phosphate; GSH; H2S2O3; Ala-His; 8-Amino-7-oxononanoate; Heme; Dephospho-CoA; S-Adenosyl-L-methionine; 1,2-Diacyl-sn-glycerol dioctadecanoyl; L-Cystine; Chitobiose.
Boundary reactions, extracellular space, leaves the system: 7-8-Diaminononanoate; L-Glutamine.